Organism: Bos taurus
Category: Metabolite Pathway / Metabolic
Propagated by homology from SMP0034753

Summary
A triglyceride (TG, triacylglycerol, TAG, or triacylglyceride) is an ester derived from glycerol and three fatty acids. Triglycerides are the main constituents of body fat in humans and other animals, as well as vegetable fat. They are also present in the blood to enable the bidirectional transference of adipose fat and blood glucose from the liver, and are a major component of human skin oils. (Wikipedia) De novo biosynthesis of triglycerides is also known as the phosphatidic acid pathway, and it is mainly associated with the liver and adipose tissue. All membrane-localized enzymes are coloured dark green in the image. First, dihydroxyacetone phosphate (or glycerone phosphate) from glycolysis is used by the cytosolic enzyme glycerol-3-phosphate dehydrogenase [NAD(+)] to synthesize sn-glycerol 3-phosphate. Second, the mitochondrial outer membrane enzyme glycerol-3-phosphate acyltransferase esterifies an acyl-group to the sn-1 position of sn-glycerol 3-phosphate to form 1-acyl-sn-glycerol 3-phosphate (lysophosphatidic acid or LPA). The next three steps are localized to the endoplasmic reticulum membrane. The enzyme 1-acyl-sn-glycerol-3-phosphate acyltransferase converts LPA into phosphatidic acid (1,2-diacyl-sn-glycerol 3-phosphate) by esterifying an acyl-group to the sn-2 position of the glycerol backbone. Next, magnesium-dependent phosphatidate phosphatase catalyzes the conversion of phosphatidic acid into diacylglycerol. Last, the enzyme diacylglycerol O-acyltransferase synthesizes triacylglycerol from diacylglycerol and a fatty acyl-CoA.

Reactions among these elements
1. Dihydroxyacetone phosphate + NADH => Glycerol 3-phosphate + NAD; enzyme: Glycerol-3-phosphate dehydrogenase [NAD(+)], cytoplasmic (GPD1)
2. Eicosadienoyl-CoA + Glycerol 3-phosphate => Coenzyme A + LysoPA(20:2(11Z,14Z)/0:0); enzyme: Glycerol-3-phosphate acyltransferase (GNPAT)
3. LysoPA(20:2(11Z,14Z)/0:0) + Docosanoyl-CoA => Coenzyme A + PA(20:2(11Z,14Z)/22:0); enzyme: 1-Acyl-sn-glycerol-3-phosphate acyltransferase (AGPAT1)
4. PA(20:2(11Z,14Z)/22:0) + Water => DG(20:2(11Z,14Z)/22:0/0:0) + Phosphate; enzyme: Phosphatidate phosphatase
5. DG(20:2(11Z,14Z)/22:0/0:0) + Eicosatetraenoyl-CoA => TG(20:2(11Z,14Z)/22:0/20:4(8Z,11Z,14Z,17Z)) + Coenzyme A; enzyme: Diacylglycerol O-acyltransferase

Proteins
Glycerol-3-phosphate dehydrogenase [NAD(+)], cytoplasmic (GPD1, Q5EA88)

Metabolites
Coenzyme A; DG(20:2(11Z,14Z)/22:0/0:0); Dihydroxyacetone phosphate; Docosanoyl-CoA; Eicosadienoyl-CoA; Eicosatetraenoyl-CoA; Glycerol 3-phosphate; Hydrogen Ion; LysoPA(20:2(11Z,14Z)/0:0); NAD; NADH; PA(20:2(11Z,14Z)/22:0); Phosphate; TG(20:2(11Z,14Z)/22:0/20:4(8Z,11Z,14Z,17Z)); Water

References
PMID 16305752, PMID 16276094, PMID 11860120, PMID 19393038, PMID 11827942, PMID 12077321

Pathway: De Novo Triacylglycerol Biosynthesis TG(20:2(11Z,14Z)/22:0/20:4(8Z,11Z,14Z,17Z)) (SMP0160354)